76857.9 (emmamglass/PATHGENN): Phenylalanine, tyrosine and tryptophan biosynthesis
Organism: Fusobacterium polymorphum
16 reactions and 17 genes.
The model file names no subsystems; reactions are grouped by the subsystem or pathway that their identifiers have in BiGG, VMH, KEGG or MetaCyc, so a group may be only a fragment of its pathway.
Gene identifiers with a prefix, such as ipo:Ilyop_1568, appear to be sequence matches in KEGG and can belong to other species.

1. L-Arogenate hydro-lyase (decarboxylating) (rxn19253_c), EC 4.2.1.51, 4.2.1.91
   Pretyrosine + H+ => H2O + CO2 + L-Phenylalanine  (cytosol)
   Genes: ipo:Ilyop_1568 or ncb:C0V82_24565 or ful:C4N20_13790

2. ATP:shikimate 3-phosphotransferase (rxn38710_c), EC 2.7.1.71
   Shikimate + ATP <=> 3-phosphoshikimate + ADP + H+  (cytosol)
   Genes: fnc:HMPREF0946_00301

3. 3-Phosphoshikimate 1-Carboxyvinyltransferase (rxn33166_c), EC 2.5.1.19
   Phosphoenolpyruvate + 3-phosphoshikimate => Phosphate + 5-O--1-Carboxyvinyl-3-phosphoshikimate  (cytosol)
   Genes: fhw:RN87_06725

4. Chorismate Synthase (rxn32460_c), EC 4.2.3.5
   5-O--1-Carboxyvinyl-3-phosphoshikimate => Phosphate + Chorismate  (cytosol)
   Genes: fus:HMPREF0409_00658

5. Chorismate Mutase (rxn33299_c), EC 5.4.99.5
   Chorismate => Prephenate  (cytosol)
   Genes: fhw:RN87_04270

6. Prephenate Dehydratase (rxn33346_c), EC 4.2.1.51, 4.2.1.91
   Prephenate + H+ => H2O + CO2 + Phenylpyruvate  (cytosol)
   Genes: ipo:Ilyop_1568 or ncb:C0V82_24565 or ful:C4N20_13790

7. L-arogenate:2-oxoglutarate aminotransferase (rxn37694_c), EC 2.6.1.57, 2.6.1.78
   Oxaloacetate + Pretyrosine <=> L-Aspartate + Prephenate  (cytosol)
   Genes: fnc:HMPREF0946_00904

8. ANS (rxn38043_c), EC 4.1.3.27
   L-Glutamine + Chorismate => Pyruvate + L-Glutamate + H+ + Anthranilate  (cytosol)
   Genes: bba:Bd0234 or sen:SACE_5354

9. ANPRT (rxn38274_c), EC 2.4.2.18
   Anthranilate + PRPP => N-5-phosphoribosyl-anthranilate + PPi + H+  (cytosol)
   Genes: daa:AKL17_1428

10. Chorismate Pyruvate-Lyase (Amino-Accepting; Anthranilate-Forming) (rxn32242_c), EC 4.1.3.27
   NH3 + Chorismate => H2O + Pyruvate + H+ + Anthranilate  (cytosol)
   Genes: bba:Bd0234 or sen:SACE_5354

11. Dahpsyn-Rxn.N (rxn38069_c), EC 2.5.1.54, 4.1.2.15
   H2O + Phosphoenolpyruvate + D-Erythrose4-phosphate => DAHP + Phosphate  (cytosol)
   Genes: fnu:FN1562

12. 3-Dehydroquinate-Synthase-Rxn.D (rxn32559_c), EC 4.2.3.4
   DAHP => Phosphate + 5-Dehydroquinate  (cytosol)

13. 3-DEHYDROQUINATE-DEHYDRATASE-RXN (rxn30580_c), EC 4.2.1.10
   5-Dehydroquinate <=> H2O + 3-Dehydroshikimate  (cytosol)
   Genes: fhw:RN87_01895

14. Shikimate 5-Dehydrogenase (rxn27110_c), EC 1.1.1.25, 1.1.1.282
   NADP + Shikimate <=> 3-Dehydroshikimate + NADPH + H+  (cytosol)
   Genes: fnc:HMPREF0946_01902 or ptp:RCA23_c30470 or fnu:FN0044

15. (1S,2R)-1-C-(Indol-3-Yl)Glycerol 3-Phosphate D-Glyceraldehyde-3-Phosphate-Lyase (rxn33281_c), EC 4.1.2.8, 4.2.1.20
   Indoleglycerol phosphate <=> Glyceraldehyde3-phosphate + indol  (cytosol)
   Genes: fhw:RN87_10065

16. L-Serine hydro-lyase (adding indoleglycerol-phosphate) (rxn30979_c), EC 4.2.1.122, 4.2.1.20
   L-Serine + indol => H2O + L-Tryptophan  (cytosol)
   Genes: fhw:RN87_10065

Genes: ipo:Ilyop_1568, ncb:C0V82_24565, ful:C4N20_13790, fnc:HMPREF0946_00301, fnu:FN1562, fnc:HMPREF0946_00904, fnc:HMPREF0946_01902, ptp:RCA23_c30470, fnu:FN0044, fhw:RN87_04270, fus:HMPREF0409_00658, daa:AKL17_1428, bba:Bd0234, sen:SACE_5354, fhw:RN87_06725, fhw:RN87_10065, fhw:RN87_01895